Phycisphaera-mikurensis (paromita98/RECONSTRUCTION-OF-GENOME-SCALE-METABOLIC-MODEL): pyrimidine deoxyribonucleotides dephosphorylation
Organism: Phycisphaera mikurensis
15 reactions.

1. NAD+ phosphohydrolase (rxn00076_c0), EC 3.6.1.23, 3.6.1.9, 3.6.1.19
   H2O + NAD => 2 H+ + AMP + Nicotinamide ribonucleotide  (cytosol)

2. FAD nucleotidohydrolase (rxn00121_c0), EC 3.6.1.23, 3.6.1.9, 3.6.1.19
   H2O + FAD => 2 H+ + AMP + FMN  (cytosol)

3. UDP-glucose glucophosphohydrolase (rxn00212_c0), EC 3.6.1.23, 3.6.1.9, 3.6.1.19
   H2O + UDP-glucose => 2 H+ + UMP + Glucose-1-phosphate  (cytosol)

4. GTP diphosphohydrolase (diphosphate-forming) (rxn00301_c0), EC 3.6.1.23, 3.6.1.9, 3.6.1.19
   H2O + GTP => 2 H+ + PPi + GMP  (cytosol)

5. 3'-phosphoadenylyl-sulfate sulfohydrolase (rxn00359_c0), EC 3.6.1.23, 3.6.1.9, 3.6.1.19
   H2O + 3-phosphoadenylylsulfate => 2 H+ + Adenosine 3-5-bisphosphate + Sulfate  (cytosol)

6. Uridine triphosphate pyrophosphohydrolase (rxn00463_c0), EC 3.6.1.23, 3.6.1.9, 3.6.1.19
   H2O + UTP => 2 H+ + PPi + UMP  (cytosol)

7. Inosine 5'-triphosphate pyrophosphohydrolase (rxn00514_c0), EC 3.6.1.23, 3.6.1.9, 3.6.1.19
   H2O + ITP => 2 H+ + PPi + IMP  (cytosol)

8. 2'-Deoxyguanosine 5'-triphosphate diphosphohydrolase (rxn01351_c0), EC 3.6.1.23, 3.6.1.9, 3.6.1.19
   H2O + dGTP => 2 H+ + PPi + dGMP  (cytosol)

9. dUTP nucleotidohydrolase (rxn01519_c0), EC 3.6.1.23, 3.6.1.9, 3.6.1.19
   H2O + dUTP => 2 H+ + PPi + dUMP  (cytosol)

10. XTP pyrophosphohydrolase (rxn01962_c0), EC 3.6.1.23, 3.6.1.9, 3.6.1.19
   H2O + XTP => 2 H+ + PPi + XMP  (cytosol)

11. Deamino-NAD+ nucleotidohydrolase (rxn02154_c0), EC 3.6.1.23, 3.6.1.9, 3.6.1.19
   H2O + Deamido-NAD => 2 H+ + AMP + Nicotinate ribonucleotide  (cytosol)

12. Dephospho-CoA nucleotidohydrolase (rxn02176_c0), EC 3.6.1.23, 3.6.1.9, 3.6.1.19
   H2O + Dephospho-CoA => 2 H+ + AMP + Phosphopantetheine  (cytosol)

13. 2'-Deoxyinosine-5'-triphosphate pyrophosphohydrolase (rxn02518_c0), EC 3.6.1.23, 3.6.1.9, 3.6.1.19
   H2O + dITP => 2 H+ + PPi + dIMP  (cytosol)

14. Dinucleotide nucleotidohydrolase (rxn05763_c0), EC 3.6.1.23, 3.6.1.9, 3.6.1.19
   H2O + Dinucleotide => 2 Mononucleotide  (cytosol)

15. inosine triphosphate pyrophosphatase (rxn11771_c0), EC 3.6.1.23, 3.6.1.9, 3.6.1.19
   H2O + 6-Thioinosine-5'-triphosphate => H+ + PPi + 6-Thioinosine 5'-monophosphate  (cytosol)